# Metabolic pathways - Actinobacillus indolicus (part 2 of 6)
KEGG pathway aio01100
Organism: Actinobacillus indolicus (Prokaryotes > Bacteria > other Gammaproteobacteria > Actinobacillus)
Derived from the reference map by orthology, which does not show that the pathway is active here.

## KDO2-lipid A biosynthesis, Raetz pathway, LpxL-LpxM type (module M00060, complete in this genome)
5. UDP-2,3-bis(3-hydroxytetradecanoyl)glucosamine + Lipid X <=> Lipid A disaccharide. UDP-2,3-bis(3-hydroxytetradecanoyl)glucosamine + Lipid X <=> UDP + Lipid A disaccharide (R04606, EC 2.4.1.182). Catalysed by lipid-A-disaccharide synthase: EXH44_03905.
6. Lipid A disaccharide <=> 2,3,2'3'-Tetrakis(3-hydroxytetradecanoyl)-D-glucosaminyl-1,6-beta-D-glucosamine 1,4'-bisphosphate. ATP + Lipid A disaccharide <=> ADP + 2,3,2'3'-Tetrakis(3-hydroxytetradecanoyl)-D-glucosaminyl-1,6-beta-D-glucosamine 1,4'-bisphosphate (R04657, EC 2.7.1.130). Catalysed by tetraacyldisaccharide 4'-kinase: lpxK (EXH44_07650).
7. 2,3,2'3'-Tetrakis(3-hydroxytetradecanoyl)-D-glucosaminyl-1,6-beta-D-glucosamine 1,4'-bisphosphate <=> 3-Deoxy-D-manno-octulosonyl-lipid IV(A). 2,3,2'3'-Tetrakis(3-hydroxytetradecanoyl)-D-glucosaminyl-1,6-beta-D-glucosamine 1,4'-bisphosphate + CMP-3-deoxy-D-manno-octulosonate <=> 3-Deoxy-D-manno-octulosonyl-lipid IV(A) + CMP (R04658, EC 2.4.99.12). Catalysed by 3-deoxy-D-manno-octulosonic-acid transferase: EXH44_08750.
8. 3-Deoxy-D-manno-octulosonyl-lipid IV(A) <=> KDO2-lipid IVA. 3-Deoxy-D-manno-octulosonyl-lipid IV(A) + CMP-3-deoxy-D-manno-octulosonate <=> KDO2-lipid IVA + CMP (R05074, EC 2.4.99.13). Catalysed by 3-deoxy-D-manno-octulosonic-acid transferase: EXH44_08750.
9. KDO2-lipid IVA <=> Lauroyl-KDO2-lipid IV(A). Dodecanoyl-[acyl-carrier protein] + KDO2-lipid IVA <=> Lauroyl-KDO2-lipid IV(A) + Acyl-carrier protein (R05146, EC 2.3.1.241). Catalysed by Kdo2-lipid IVA lauroyltransferase/acyltransferase: lpxL (EXH44_01660).
10. Lauroyl-KDO2-lipid IV(A) <=> KDO2-lipid A. Tetradecanoyl-[acp] + Lauroyl-KDO2-lipid IV(A) <=> KDO2-lipid A + Acyl-carrier protein (R05075, EC 2.3.1.243). Catalysed by lauroyl-Kdo2-lipid IVA myristoyltransferase: msbB (EXH44_08855).

## Lysine biosynthesis, succinyl-DAP pathway, aspartate => lysine (module M00016, complete in this genome)
1. L-Aspartate <=> 4-Phospho-L-aspartate. ATP + L-Aspartate <=> ADP + 4-Phospho-L-aspartate (R00480, EC 2.7.2.4). Catalysed by aspartate kinase: lysC (EXH44_00440); bifunctional aspartokinase / homoserine dehydrogenase 1: thrA (EXH44_09680).
2. 4-Phospho-L-aspartate <=> L-Aspartate 4-semialdehyde. L-Aspartate 4-semialdehyde + Orthophosphate + NADP+ <=> 4-Phospho-L-aspartate + NADPH + H+ (R02291, EC 1.2.1.11). Catalysed by aspartate-semialdehyde dehydrogenase: asd (EXH44_03895).
3. L-Aspartate 4-semialdehyde <=> (2S,4S)-4-Hydroxy-2,3,4,5-tetrahydrodipicolinate. L-Aspartate 4-semialdehyde + Pyruvate <=> (2S,4S)-4-Hydroxy-2,3,4,5-tetrahydrodipicolinate + H2O (R10147, EC 4.3.3.7). Catalysed by 4-hydroxy-tetrahydrodipicolinate synthase: dapA (EXH44_00695).
4. (2S,4S)-4-Hydroxy-2,3,4,5-tetrahydrodipicolinate <=> 2,3,4,5-Tetrahydrodipicolinate. 2,3,4,5-Tetrahydrodipicolinate + NAD+ + H2O <=> (2S,4S)-4-Hydroxy-2,3,4,5-tetrahydrodipicolinate + NADH + H+ (R04198, EC 1.17.1.8). Catalysed by 4-hydroxy-tetrahydrodipicolinate reductase: dapB (EXH44_10490). Alternatively: 2,3,4,5-Tetrahydrodipicolinate + NADP+ + H2O <=> (2S,4S)-4-Hydroxy-2,3,4,5-tetrahydrodipicolinate + NADPH + H+ (R04199, EC 1.17.1.8). Catalysed by 4-hydroxy-tetrahydrodipicolinate reductase: dapB.
5. 2,3,4,5-Tetrahydrodipicolinate <=> N-Succinyl-2-L-amino-6-oxoheptanedioate. Succinyl-CoA + 2,3,4,5-Tetrahydrodipicolinate + H2O <=> CoA + N-Succinyl-2-L-amino-6-oxoheptanedioate (R04365, EC 2.3.1.117). Catalysed by 2,3,4,5-tetrahydropyridine-2,6-dicarboxylate N-succinyltransferase: dapD (EXH44_06605).
6. N-Succinyl-2-L-amino-6-oxoheptanedioate <=> N-Succinyl-LL-2,6-diaminoheptanedioate. N-Succinyl-LL-2,6-diaminoheptanedioate + 2-Oxoglutarate <=> N-Succinyl-2-L-amino-6-oxoheptanedioate + L-Glutamate (R04475, EC 2.6.1.17). Catalysed by acetylornithine/N-succinyldiaminopimelate aminotransferase: EXH44_10755.
7. N-Succinyl-LL-2,6-diaminoheptanedioate <=> LL-2,6-Diaminoheptanedioate. N-Succinyl-LL-2,6-diaminoheptanedioate + H2O <=> Succinate + LL-2,6-Diaminoheptanedioate (R02734, EC 3.5.1.18). Catalysed by succinyl-diaminopimelate desuccinylase: dapE (EXH44_07195).
8. LL-2,6-Diaminoheptanedioate <=> meso-2,6-Diaminoheptanedioate (R02735, EC 5.1.1.7). Catalysed by diaminopimelate epimerase: dapF (EXH44_05170).
9. meso-2,6-Diaminoheptanedioate <=> L-Lysine. meso-2,6-Diaminoheptanedioate <=> L-Lysine + CO2 (R00451, EC 4.1.1.20). Catalysed by diaminopimelate decarboxylase: lysA (EXH44_05245).

## Methionine biosynthesis, aspartate => homoserine => methionine (module M00017, complete in this genome)
1. L-Aspartate <=> 4-Phospho-L-aspartate. Reaction R00480 (lysC, thrA), as in step 1 of module M00016.
2. 4-Phospho-L-aspartate <=> L-Aspartate 4-semialdehyde. Reaction R02291 (asd), as in step 2 of module M00016.
3. L-Aspartate 4-semialdehyde <=> L-Homoserine. L-Homoserine + NAD+ <=> L-Aspartate 4-semialdehyde + NADH + H+ (R01773, EC 1.1.1.3). Catalysed by bifunctional aspartokinase / homoserine dehydrogenase 1: thrA. Alternatively: L-Homoserine + NADP+ <=> L-Aspartate 4-semialdehyde + NADPH + H+ (R01775, EC 1.1.1.3). Catalysed by bifunctional aspartokinase / homoserine dehydrogenase 1: thrA.
4. L-Homoserine <=> O-Succinyl-L-homoserine. Succinyl-CoA + L-Homoserine <=> CoA + O-Succinyl-L-homoserine (R01777, EC 2.3.1.46). Catalysed by homoserine O-acetyltransferase/O-succinyltransferase: EXH44_09490.
5. O-Succinyl-L-homoserine <=> L-Cystathionine. O-Succinyl-L-homoserine + L-Cysteine <=> L-Cystathionine + Succinate (R03260, EC 2.5.1.48). Catalysed by cystathionine gamma-synthase: EXH44_10495.
6. From the product of step 3: L-Homoserine <=> O-Phospho-L-homoserine. ATP + L-Homoserine <=> ADP + O-Phospho-L-homoserine (R01771, EC 2.7.1.39). Catalysed by homoserine kinase: thrB (EXH44_09675).
7. O-Phospho-L-homoserine <=> L-Cystathionine. Reaction R13363. No gene is listed for this step.
8. L-Cystathionine <=> L-Homocysteine. L-Cystathionine + H2O <=> L-Homocysteine + Ammonia + Pyruvate (R01286, EC 4.4.1.13). Catalysed by cysteine-S-conjugate beta-lyase: metC (EXH44_01620).
9. L-Homocysteine <=> L-Methionine. 5-Methyltetrahydrofolate + L-Homocysteine <=> Tetrahydrofolate + L-Methionine (R00946, EC 2.1.1.13). Catalysed by 5-methyltetrahydrofolate--homocysteine methyltransferase: metH (EXH44_09425). Alternatively: 5-Methyltetrahydropteroyltri-L-glutamate + L-Homocysteine <=> Tetrahydropteroyltri-L-glutamate + L-Methionine (R04405, EC 2.1.1.14). Catalysed by 5-methyltetrahydropteroyltriglutamate--homocysteine methyltransferase: EXH44_05665.

## Heme biosynthesis, plants and bacteria, glutamate => heme (module M00121, complete in this genome)
1. L-Glutamate <=> L-Glutamyl-tRNA(Glu). tRNA(Glu) + L-Glutamate + ATP <=> L-Glutamyl-tRNA(Glu) + Diphosphate + AMP (R05578, EC 6.1.1.17). Catalysed by glutamyl-tRNA synthetase: gltX (EXH44_07700).
2. L-Glutamyl-tRNA(Glu) <=> (S)-4-Amino-5-oxopentanoate. L-Glutamyl-tRNA(Glu) + NADPH + H+ <=> (S)-4-Amino-5-oxopentanoate + tRNA(Glu) + NADP+ (R04109, EC 1.2.1.70). Catalysed by glutamyl-tRNA reductase: EXH44_09700.
3. (S)-4-Amino-5-oxopentanoate <=> 5-Aminolevulinate. 5-Aminolevulinate <=> (S)-4-Amino-5-oxopentanoate (R02272, EC 5.4.3.8). Catalysed by glutamate-1-semialdehyde 2,1-aminomutase: hemL (EXH44_07080).
4. 5-Aminolevulinate <=> Porphobilinogen. 2 5-Aminolevulinate <=> Porphobilinogen + 2 H2O (R00036, EC 4.2.1.24). Catalysed by porphobilinogen synthase: hemB (EXH44_07300).
5. Porphobilinogen <=> Hydroxymethylbilane. 4 Porphobilinogen + H2O <=> Hydroxymethylbilane + 4 Ammonia (R00084, EC 2.5.1.61). Catalysed by hydroxymethylbilane synthase: hemC (EXH44_02225).
6. Hydroxymethylbilane <=> Uroporphyrinogen III. Hydroxymethylbilane <=> Uroporphyrinogen III + H2O (R03165, EC 4.2.1.75). Catalysed by uroporphyrinogen-III synthase: EXH44_02220.
7. Uroporphyrinogen III <=> Coproporphyrinogen III. Uroporphyrinogen III <=> Coproporphyrinogen III + 4 CO2 (R03197, EC 4.1.1.37). Catalysed by uroporphyrinogen decarboxylase: hemE (EXH44_03065).
8. Coproporphyrinogen III <=> Protoporphyrinogen IX. Coproporphyrinogen III + 2 S-Adenosyl-L-methionine <=> Protoporphyrinogen IX + 2 CO2 + 2 L-Methionine + 2 5'-Deoxyadenosine (R06895, EC 1.3.98.3). Catalysed by oxygen-independent coproporphyrinogen III oxidase: hemN (EXH44_09665).
9. Protoporphyrinogen IX <=> Protoporphyrin. Protoporphyrinogen IX + 3 Quinone <=> Protoporphyrin + 3 Hydroquinone (R09489, EC 1.3.5.3). Catalysed by menaquinone-dependent protoporphyrinogen oxidase: hemG (EXH44_04115).
10. Protoporphyrin <=> Heme. Protoporphyrin + Fe2+ <=> Heme + 2 H+ (R00310, EC 4.98.1.1). Catalysed by protoporphyrin/coproporphyrin ferrochelatase: EXH44_06490.

## Menaquinone biosynthesis, chorismate (+ polyprenyl-PP) => menaquinol (module M00116, complete in this genome)
1. Chorismate <=> Isochorismate (R01717, EC 5.4.4.2). Catalysed by menaquinone-specific isochorismate synthase: EXH44_08620.
2. Isochorismate <=> 2-Succinyl-5-enolpyruvyl-6-hydroxy-3-cyclohexene-1-carboxylate. Isochorismate + 2-Oxoglutarate <=> 2-Succinyl-5-enolpyruvyl-6-hydroxy-3-cyclohexene-1-carboxylate + CO2 (R08165, EC 2.2.1.9). Catalysed by 2-succinyl-5-enolpyruvyl-6-hydroxy-3-cyclohexene-1-carboxylate synthase: EXH44_07070.
3. 2-Succinyl-5-enolpyruvyl-6-hydroxy-3-cyclohexene-1-carboxylate <=> (1R,6R)-6-Hydroxy-2-succinylcyclohexa-2,4-diene-1-carboxylate. 2-Succinyl-5-enolpyruvyl-6-hydroxy-3-cyclohexene-1-carboxylate <=> (1R,6R)-6-Hydroxy-2-succinylcyclohexa-2,4-diene-1-carboxylate + Pyruvate (R08166, EC 4.2.99.20). Catalysed by 2-succinyl-6-hydroxy-2,4-cyclohexadiene-1-carboxylate synthase: menH (EXH44_07065).
4. (1R,6R)-6-Hydroxy-2-succinylcyclohexa-2,4-diene-1-carboxylate <=> 2-Succinylbenzoate. 2-Succinylbenzoate + H2O <=> (1R,6R)-6-Hydroxy-2-succinylcyclohexa-2,4-diene-1-carboxylate (R04031, EC 4.2.1.113). Catalysed by o-succinylbenzoate synthase: menC (EXH44_09910).
5. 2-Succinylbenzoate <=> 2-Succinylbenzoyl-CoA. ATP + 2-Succinylbenzoate + CoA <=> AMP + Diphosphate + 2-Succinylbenzoyl-CoA (R04030, EC 6.2.1.26). Catalysed by o-succinylbenzoate---CoA ligase: menE (EXH44_00465).
6. 2-Succinylbenzoyl-CoA <=> 1,4-Dihydroxy-2-naphthoyl-CoA. 2-Succinylbenzoyl-CoA <=> 1,4-Dihydroxy-2-naphthoyl-CoA + H2O (R07263, EC 4.1.3.36). Catalysed by naphthoate synthase: menB (EXH44_03840).
7. 1,4-Dihydroxy-2-naphthoyl-CoA <=> 1,4-Dihydroxy-2-naphthoate. 1,4-Dihydroxy-2-naphthoyl-CoA + H2O <=> 1,4-Dihydroxy-2-naphthoate + CoA (R07262, EC 3.1.2.28). Catalysed by 1,4-dihydroxy-2-naphthoyl-CoA hydrolase: EXH44_05930.
8. 1,4-Dihydroxy-2-naphthoate + all-trans-Polyprenyl diphosphate <=> Demethylmenaquinol. all-trans-Polyprenyl diphosphate + 1,4-Dihydroxy-2-naphthoate <=> Demethylmenaquinol + Diphosphate + CO2 (R10757, EC 2.5.1.74). Catalysed by 1,4-dihydroxy-2-naphthoate polyprenyltransferase: EXH44_03715.
9. Demethylmenaquinol <=> Menaquinol. Demethylmenaquinol + S-Adenosyl-L-methionine <=> Menaquinol + S-Adenosyl-L-homocysteine (R09736, EC 2.1.1.163). Catalysed by demethylmenaquinone methyltransferase / 2-methoxy-6-polyprenyl-1,4-benzoquinol methylase: ubiE (EXH44_04110).

## Ubiquinone biosynthesis, prokaryotes, chorismate (+ polyprenyl-PP) => ubiquinol (module M00117, complete in this genome)
1. Chorismate <=> 4-Hydroxybenzoate. 4-Hydroxybenzoate + Pyruvate <=> Chorismate (R01302, EC 4.1.3.40). Catalysed by chorismate lyase: EXH44_04580.
2. 4-Hydroxybenzoate + all-trans-Polyprenyl diphosphate <=> 4-Hydroxy-3-polyprenylbenzoate. all-trans-Polyprenyl diphosphate + 4-Hydroxybenzoate <=> 4-Hydroxy-3-polyprenylbenzoate + Diphosphate (R05000, EC 2.5.1.39). Catalysed by 4-hydroxybenzoate polyprenyltransferase: EXH44_00765.
3. 4-Hydroxy-3-polyprenylbenzoate <=> 2-Polyprenylphenol. 2-Polyprenylphenol + CO2 <=> 4-Hydroxy-3-polyprenylbenzoate (R04985, EC 4.1.1.98). Catalysed by 4-hydroxy-3-polyprenylbenzoate decarboxylase: ubiD (EXH44_03915); flavin prenyltransferase: EXH44_10170.
4. 2-Polyprenylphenol <=> 2-Polyprenyl-6-hydroxyphenol. 2-Polyprenylphenol + NADPH + H+ + Oxygen <=> 2-Polyprenyl-6-hydroxyphenol + NADP+ + H2O (R08768, EC 1.14.13.240). Catalysed by 2-polyprenylphenol 6-hydroxylase: EXH44_09645.
5. 2-Polyprenyl-6-hydroxyphenol <=> 2-Polyprenyl-6-methoxyphenol. 2-Polyprenyl-6-hydroxyphenol + S-Adenosyl-L-methionine <=> 2-Polyprenyl-6-methoxyphenol + S-Adenosyl-L-homocysteine (R08769, EC 2.1.1.222). Catalysed by 2-polyprenyl-6-hydroxyphenyl methylase / 3-demethylubiquinone-9 3-methyltransferase: ubiG (EXH44_01350).
6. 2-Polyprenyl-6-methoxyphenol <=> 2-Methoxy-6-all-trans-polyprenyl-1,4-benzoquinol. 2-Polyprenyl-6-methoxyphenol + Oxygen <=> 2-Methoxy-6-all-trans-polyprenyl-1,4-benzoquinol + H2O (R12658, EC 1.14.13.-). Catalysed by 2-octaprenyl-6-methoxyphenol hydroxylase: ubiH (EXH44_09835).
7. 2-Methoxy-6-all-trans-polyprenyl-1,4-benzoquinol <=> 5-Methoxy-2-methyl-3-(all-trans-polyprenyl)benzene-1,4-diol. S-Adenosyl-L-methionine + 2-Methoxy-6-all-trans-polyprenyl-1,4-benzoquinol <=> S-Adenosyl-L-homocysteine + 5-Methoxy-2-methyl-3-(all-trans-polyprenyl)benzene-1,4-diol (R09737, EC 2.1.1.201). Catalysed by demethylmenaquinone methyltransferase / 2-methoxy-6-polyprenyl-1,4-benzoquinol methylase: ubiE.
8. 5-Methoxy-2-methyl-3-(all-trans-polyprenyl)benzene-1,4-diol <=> 3-Demethylubiquinol. 5-Methoxy-2-methyl-3-(all-trans-polyprenyl)benzene-1,4-diol + Reduced acceptor + Oxygen <=> 3-Demethylubiquinol + Acceptor + H2O (R12067, EC 1.14.99.60). Catalysed by 3-demethoxyubiquinol 3-hydroxylase: EXH44_04760.
9. 3-Demethylubiquinol <=> Ubiquinol. S-Adenosyl-L-methionine + 3-Demethylubiquinol <=> S-Adenosyl-L-homocysteine + Ubiquinol (R12657, EC 2.1.1.64). Catalysed by 2-polyprenyl-6-hydroxyphenyl methylase / 3-demethylubiquinone-9 3-methyltransferase: ubiG.

## Deoxyribonucleotide biosynthesis, ADP/GDP/CDP/UDP => dATP/dGTP/dCTP/dUTP (module M00053, complete in this genome)
1. ADP <=> dADP. dADP + Thioredoxin disulfide + H2O <=> Thioredoxin + ADP (R02017, EC 1.17.4.1). Catalysed by ribonucleoside-diphosphate reductase alpha chain: EXH44_03820; ribonucleoside-diphosphate reductase beta chain: EXH44_03825.
2. dADP <=> dATP. ATP + dADP <=> ADP + dATP (R01137, EC 2.7.4.6). Catalysed by nucleoside-diphosphate kinase: EXH44_03250.
3. New starting compound: GDP <=> dGDP. dGDP + Thioredoxin disulfide + H2O <=> GDP + Thioredoxin (R02019, EC 1.17.4.1). Catalysed by ribonucleoside-diphosphate reductase alpha chain: EXH44_03820; ribonucleoside-diphosphate reductase beta chain: EXH44_03825.
4. dGDP <=> dGTP. ATP + dGDP <=> ADP + dGTP (R01857, EC 2.7.4.6). Catalysed by nucleoside-diphosphate kinase: EXH44_03250.
5. New starting compound: CDP <=> dCDP. dCDP + Thioredoxin disulfide + H2O <=> Thioredoxin + CDP (R02024, EC 1.17.4.1). Catalysed by ribonucleoside-diphosphate reductase alpha chain: EXH44_03820; ribonucleoside-diphosphate reductase beta chain: EXH44_03825.
6. dCDP <=> dCTP. ATP + dCDP <=> ADP + dCTP (R02326, EC 2.7.4.6). Catalysed by nucleoside-diphosphate kinase: EXH44_03250.
7. New starting compound: UDP <=> dUDP. dUDP + Thioredoxin disulfide + H2O <=> Thioredoxin + UDP (R02018, EC 1.17.4.1). Catalysed by ribonucleoside-diphosphate reductase alpha chain: EXH44_03820; ribonucleoside-diphosphate reductase beta chain: EXH44_03825.
8. dUDP <=> dUTP. ATP + dUDP <=> ADP + dUTP (R02331, EC 2.7.4.6). Catalysed by nucleoside-diphosphate kinase: EXH44_03250.

## Gluconeogenesis, oxaloacetate => fructose-6P (module M00003, complete in this genome)
1. Oxaloacetate <=> Phosphoenolpyruvate. ATP + Oxaloacetate <=> ADP + Phosphoenolpyruvate + CO2 (R00341, EC 4.1.1.49). Catalysed by phosphoenolpyruvate carboxykinase (ATP): pckA (EXH44_01105).
2. Phosphoenolpyruvate <=> 2-Phospho-D-glycerate. 2-Phospho-D-glycerate <=> Phosphoenolpyruvate + H2O (R00658, EC 4.2.1.11). Catalysed by enolase 1/2/3: eno (EXH44_02850).
3. 2-Phospho-D-glycerate <=> 3-Phospho-D-glycerate (R01518, EC 5.4.2.11). Catalysed by 2,3-bisphosphoglycerate-dependent phosphoglycerate mutase: EXH44_01445.
4. 3-Phospho-D-glycerate <=> 3-Phospho-D-glyceroyl phosphate. ATP + 3-Phospho-D-glycerate <=> ADP + 3-Phospho-D-glyceroyl phosphate (R01512, EC 2.7.2.3). Catalysed by phosphoglycerate kinase: EXH44_02520.
5. 3-Phospho-D-glyceroyl phosphate <=> D-Glyceraldehyde 3-phosphate. D-Glyceraldehyde 3-phosphate + Orthophosphate + NAD+ <=> 3-Phospho-D-glyceroyl phosphate + NADH + H+ (R01061, EC 1.2.1.12). Catalysed by glyceraldehyde 3-phosphate dehydrogenase (phosphorylating): gapA (EXH44_01465).
6. D-Glyceraldehyde 3-phosphate <=> Glycerone phosphate (R01015, EC 5.3.1.1). Catalysed by triosephosphate isomerase (TIM): tpiA (EXH44_04810).
7. Glycerone phosphate + D-Glyceraldehyde 3-phosphate <=> D-Fructose 1,6-bisphosphate. D-Fructose 1,6-bisphosphate <=> Glycerone phosphate + D-Glyceraldehyde 3-phosphate (R01068, EC 4.1.2.13). Catalysed by fructose-bisphosphate aldolase, class II: fbaA (EXH44_02515).
8. D-Fructose 1,6-bisphosphate <=> D-Fructose 6-phosphate. D-Fructose 1,6-bisphosphate + H2O <=> D-Fructose 6-phosphate + Orthophosphate (R00762, EC 3.1.3.11). Catalysed by fructose-1,6-bisphosphatase II: glpX (EXH44_00340); fructose-1,6-bisphosphatase I: EXH44_07170.

## Shikimate pathway, phosphoenolpyruvate + erythrose-4P => chorismate (module M00022, complete in this genome)
1. Phosphoenolpyruvate + D-Erythrose 4-phosphate <=> 2-Dehydro-3-deoxy-D-arabino-heptonate 7-phosphate. Phosphoenolpyruvate + D-Erythrose 4-phosphate + H2O <=> 2-Dehydro-3-deoxy-D-arabino-heptonate 7-phosphate + Orthophosphate (R01826, EC 2.5.1.54). Catalysed by 3-deoxy-7-phosphoheptulonate synthase: EXH44_10120, aroG (EXH44_10210).
2. 2-Dehydro-3-deoxy-D-arabino-heptonate 7-phosphate <=> 3-Dehydroquinate. 2-Dehydro-3-deoxy-D-arabino-heptonate 7-phosphate <=> 3-Dehydroquinate + Orthophosphate (R03083, EC 4.2.3.4). Catalysed by 3-dehydroquinate synthase: aroB (EXH44_02700).
3. 3-Dehydroquinate <=> 3-Dehydroshikimate. 3-Dehydroquinate <=> 3-Dehydroshikimate + H2O (R03084, EC 4.2.1.10). Catalysed by 3-dehydroquinate dehydratase II: aroQ (EXH44_06430).
4. 3-Dehydroshikimate <=> Shikimate. Shikimate + NADP+ <=> 3-Dehydroshikimate + NADPH + H+ (R02413, EC 1.1.1.25). Catalysed by shikimate dehydrogenase: aroE (EXH44_07790).
5. Shikimate <=> Shikimate 3-phosphate. ATP + Shikimate <=> ADP + Shikimate 3-phosphate (R02412, EC 2.7.1.71). Catalysed by shikimate kinase: aroK (EXH44_02705).
6. Shikimate 3-phosphate <=> 5-O-(1-Carboxyvinyl)-3-phosphoshikimate. Phosphoenolpyruvate + Shikimate 3-phosphate <=> Orthophosphate + 5-O-(1-Carboxyvinyl)-3-phosphoshikimate (R03460, EC 2.5.1.19). Catalysed by 3-phosphoshikimate 1-carboxyvinyltransferase: aroA (EXH44_10770).
7. 5-O-(1-Carboxyvinyl)-3-phosphoshikimate <=> Chorismate. 5-O-(1-Carboxyvinyl)-3-phosphoshikimate <=> Chorismate + Orthophosphate (R01714, EC 4.2.3.5). Catalysed by chorismate synthase: aroC (EXH44_00455).

## UDP-MurNAc biosynthesis, Fru-6P => UDP-MurNAc (module M00995, complete in this genome)
1. D-Fructose 6-phosphate <=> D-Glucosamine 6-phosphate. L-Glutamine + D-Fructose 6-phosphate <=> L-Glutamate + D-Glucosamine 6-phosphate (R00768, EC 2.6.1.16). Catalysed by glutamine---fructose-6-phosphate transaminase (isomerizing): glmS (EXH44_07305).
2. D-Glucosamine 6-phosphate <=> alpha-D-Glucosamine 1-phosphate. alpha-D-Glucosamine 1-phosphate <=> D-Glucosamine 6-phosphate (R02060, EC 5.4.2.10). Catalysed by phosphoglucosamine mutase: glmM (EXH44_03685).
3. alpha-D-Glucosamine 1-phosphate <=> N-Acetyl-alpha-D-glucosamine 1-phosphate. Acetyl-CoA + alpha-D-Glucosamine 1-phosphate <=> CoA + N-Acetyl-alpha-D-glucosamine 1-phosphate (R05332, EC 2.3.1.157). Catalysed by bifunctional UDP-N-acetylglucosamine pyrophosphorylase / glucosamine-1-phosphate N-acetyltransferase: glmU (EXH44_10230).
4. N-Acetyl-alpha-D-glucosamine 1-phosphate <=> UDP-N-acetyl-alpha-D-glucosamine. UTP + N-Acetyl-alpha-D-glucosamine 1-phosphate <=> Diphosphate + UDP-N-acetyl-alpha-D-glucosamine (R00416, EC 2.7.7.23). Catalysed by bifunctional UDP-N-acetylglucosamine pyrophosphorylase / glucosamine-1-phosphate N-acetyltransferase: glmU.
5. UDP-N-acetyl-alpha-D-glucosamine <=> UDP-N-acetyl-3-(1-carboxyvinyl)-D-glucosamine. Phosphoenolpyruvate + UDP-N-acetyl-alpha-D-glucosamine <=> UDP-N-acetyl-3-(1-carboxyvinyl)-D-glucosamine + Orthophosphate (R00660, EC 2.5.1.7). Catalysed by UDP-N-acetylglucosamine 1-carboxyvinyltransferase: murA (EXH44_03400).
6. UDP-N-acetyl-3-(1-carboxyvinyl)-D-glucosamine <=> UDP-N-acetylmuramate. UDP-N-acetylmuramate + NAD+ <=> UDP-N-acetyl-3-(1-carboxyvinyl)-D-glucosamine + NADH + H+ (R03191, EC 1.3.1.98). Catalysed by UDP-N-acetylmuramate dehydrogenase: murB (EXH44_04260). Alternatively: UDP-N-acetylmuramate + NADP+ <=> UDP-N-acetyl-3-(1-carboxyvinyl)-D-glucosamine + NADPH + H+ (R03192, EC 1.3.1.98). Catalysed by UDP-N-acetylmuramate dehydrogenase: murB.

## Tryptophan biosynthesis, chorismate => tryptophan (module M00023, complete in this genome)
1. Chorismate <=> Anthranilate. Chorismate + Ammonia <=> Anthranilate + Pyruvate + H2O (R00985, EC 4.1.3.27). Catalysed by anthranilate synthase component I: trpE (EXH44_03355); anthranilate synthase component II: EXH44_03360. Alternatively: Chorismate + L-Glutamine <=> Anthranilate + Pyruvate + L-Glutamate (R00986, EC 4.1.3.27). Catalysed by anthranilate synthase component I: trpE; anthranilate synthase component II: EXH44_03360.
2. Anthranilate <=> N-(5-Phospho-D-ribosyl)anthranilate. N-(5-Phospho-D-ribosyl)anthranilate + Diphosphate <=> Anthranilate + 5-Phospho-alpha-D-ribose 1-diphosphate (R01073, EC 2.4.2.18). Catalysed by anthranilate phosphoribosyltransferase: trpD (EXH44_03365).
3. N-(5-Phospho-D-ribosyl)anthranilate <=> 1-(2-Carboxyphenylamino)-1-deoxy-D-ribulose 5-phosphate (R03509, EC 5.3.1.24). Catalysed by indole-3-glycerol phosphate synthase / phosphoribosylanthranilate isomerase: trpCF (EXH44_09310).
4. 1-(2-Carboxyphenylamino)-1-deoxy-D-ribulose 5-phosphate <=> Indoleglycerol phosphate. 1-(2-Carboxyphenylamino)-1-deoxy-D-ribulose 5-phosphate <=> Indoleglycerol phosphate + CO2 + H2O (R03508, EC 4.1.1.48). Catalysed by indole-3-glycerol phosphate synthase / phosphoribosylanthranilate isomerase: trpCF.
5. Indoleglycerol phosphate <=> L-Tryptophan. L-Serine + Indoleglycerol phosphate <=> L-Tryptophan + D-Glyceraldehyde 3-phosphate + H2O (R02722, EC 4.2.1.20). Catalysed by tryptophan synthase alpha chain: trpA (EXH44_01630); tryptophan synthase beta chain: trpB (EXH44_01635).

## Pyrimidine deoxyribonucleotide biosynthesis, UDP => dTTP (module M00938, complete in this genome)
1. UDP <=> dUDP. Reaction R02018 (EXH44_03820, EXH44_03825), as in step 7 of module M00053.
2. dUDP <=> dUTP. Reaction R02331 (EXH44_03250), as in step 8 of module M00053.
3. dUTP <=> dUMP. dUTP + H2O <=> dUMP + Diphosphate (R02100, EC 3.6.1.23). Catalysed by dUTP diphosphatase: EXH44_06570.
4. dUMP <=> dTMP. dUMP + 5,10-Methylenetetrahydrofolate <=> Dihydrofolate + dTMP (R02101, EC 2.1.1.45). Catalysed by thymidylate synthase: EXH44_09050.
5. dTMP <=> dTDP. ATP + dTMP <=> ADP + dTDP (R02094, EC 2.7.4.9). Catalysed by dTMP kinase: EXH44_04785.
6. dTDP <=> dTTP. ATP + dTDP <=> ADP + dTTP (R02093, EC 2.7.4.6). Catalysed by nucleoside-diphosphate kinase: EXH44_03250.

## Ornithine biosynthesis, glutamate => ornithine (module M00028, complete in this genome)
1. L-Glutamate <=> N-Acetyl-L-glutamate. Acetyl-CoA + L-Glutamate <=> CoA + N-Acetyl-L-glutamate (R00259, EC 2.3.1.1). Catalysed by amino-acid N-acetyltransferase: EXH44_00150.
2. N-Acetyl-L-glutamate <=> N-Acetyl-L-glutamate 5-phosphate. ATP + N-Acetyl-L-glutamate <=> ADP + N-Acetyl-L-glutamate 5-phosphate (R02649, EC 2.7.2.8). Catalysed by acetylglutamate kinase: argB (EXH44_10760).
3. N-Acetyl-L-glutamate 5-phosphate <=> N-Acetyl-L-glutamate 5-semialdehyde. N-Acetyl-L-glutamate 5-semialdehyde + Orthophosphate + NADP+ <=> N-Acetyl-L-glutamate 5-phosphate + NADPH + H+ (R03443, EC 1.2.1.38). Catalysed by N-acetyl-gamma-glutamyl-phosphate reductase: argC (EXH44_10765).
4. N-Acetyl-L-glutamate 5-semialdehyde <=> N-Acetylornithine. N-Acetylornithine + 2-Oxoglutarate <=> N-Acetyl-L-glutamate 5-semialdehyde + L-Glutamate (R02283, EC 2.6.1.11). Catalysed by acetylornithine/N-succinyldiaminopimelate aminotransferase: EXH44_10755.
5. N-Acetylornithine <=> L-Ornithine. N-Acetylornithine + H2O <=> Acetate + L-Ornithine (R00669, EC 3.5.1.16). Catalysed by acetylornithine deacetylase: argE (EXH44_09995).

## Guanine ribonucleotide biosynthesis, IMP => GDP,GTP (module M00050, complete in this genome)
1. IMP <=> Xanthosine 5'-phosphate. IMP + NAD+ + H2O <=> Xanthosine 5'-phosphate + NADH + H+ (R01130, EC 1.1.1.205). Catalysed by IMP dehydrogenase: guaB (EXH44_10730).
2. Xanthosine 5'-phosphate <=> GMP. ATP + Xanthosine 5'-phosphate + Ammonia <=> AMP + Diphosphate + GMP (R01230, EC 6.3.5.2). Catalysed by GMP synthase (glutamine-hydrolysing): guaA (EXH44_10715). Alternatively: ATP + Xanthosine 5'-phosphate + L-Glutamine + H2O <=> AMP + Diphosphate + GMP + L-Glutamate (R01231, EC 6.3.5.2). Catalysed by GMP synthase (glutamine-hydrolysing): guaA.
3. GMP <=> GDP. ATP + GMP <=> ADP + GDP (R00332, EC 2.7.4.8). Catalysed by guanylate kinase: EXH44_08905.
4. GDP <=> GTP. ATP + GDP <=> ADP + GTP (R00330, EC 2.7.4.6). Catalysed by nucleoside-diphosphate kinase: EXH44_03250.

## Pyrimidine ribonucleotide biosynthesis, UMP => UDP/UTP,CDP/CTP (module M00052, complete in this genome)
1. UMP <=> UDP. ATP + UMP <=> ADP + UDP (R00158, EC 2.7.4.22). Catalysed by uridylate kinase: pyrH (EXH44_01285).
2. UDP <=> UTP. ATP + UDP <=> ADP + UTP (R00156, EC 2.7.4.6). Catalysed by nucleoside-diphosphate kinase: EXH44_03250.
3. UTP <=> CTP. ATP + UTP + Ammonia <=> ADP + Orthophosphate + CTP (R00571, EC 6.3.4.2). Catalysed by CTP synthase: pyrG (EXH44_02675). Alternatively: ATP + UTP + L-Glutamine + H2O <=> ADP + Orthophosphate + CTP + L-Glutamate (R00573, EC 6.3.4.2). Catalysed by CTP synthase: pyrG.
4. CTP <=> CDP. ATP + CDP <=> ADP + CTP (R00570, EC 2.7.4.6). Catalysed by nucleoside-diphosphate kinase: EXH44_03250.

## ADP-LDmanHep biosynthesis, sedoheptulose-7P => ADP-LDmanHep (module M00064, complete in this genome)
1. Sedoheptulose 7-phosphate <=> D-glycero-beta-D-manno-Heptose 7-phosphate (R05645, EC 5.3.1.28). Catalysed by D-sedoheptulose 7-phosphate isomerase: lpcA (EXH44_10430).
2. D-glycero-beta-D-manno-Heptose 7-phosphate <=> D-glycero-beta-D-manno-Heptose 1,7-bisphosphate. ATP + D-glycero-beta-D-manno-Heptose 7-phosphate <=> ADP + D-glycero-beta-D-manno-Heptose 1,7-bisphosphate (R05646, EC 2.7.1.167). Catalysed by D-beta-D-heptose 7-phosphate kinase / D-beta-D-heptose 1-phosphate adenosyltransferase: hldE (EXH44_09860).
3. D-glycero-beta-D-manno-Heptose 1,7-bisphosphate <=> D-glycero-beta-D-manno-Heptose 1-phosphate. D-glycero-beta-D-manno-Heptose 1,7-bisphosphate + H2O <=> D-glycero-beta-D-manno-Heptose 1-phosphate + Orthophosphate (R05647, EC 3.1.3.82). Catalysed by D-glycero-D-manno-heptose 1,7-bisphosphate phosphatase: gmhB (EXH44_01305).
4. D-glycero-beta-D-manno-Heptose 1-phosphate <=> ADP-D-glycero-beta-D-manno-heptose. ATP + D-glycero-beta-D-manno-Heptose 1-phosphate <=> Diphosphate + ADP-D-glycero-beta-D-manno-heptose (R05644, EC 2.7.7.70). Catalysed by D-beta-D-heptose 7-phosphate kinase / D-beta-D-heptose 1-phosphate adenosyltransferase: hldE.
5. ADP-D-glycero-beta-D-manno-heptose <=> ADP-L-glycero-beta-D-manno-heptose (R05176, EC 5.1.3.20). Catalysed by ADP-L-glycero-D-manno-heptose 6-epimerase: rfaD (EXH44_05100).

## Coenzyme A biosynthesis, pantothenate => CoA (module M00120, complete in this genome)
1. Pantothenate <=> D-4'-Phosphopantothenate. ATP + Pantothenate <=> ADP + D-4'-Phosphopantothenate (R03018, EC 2.7.1.33). Catalysed by type I pantothenate kinase: EXH44_06230.
2. D-4'-Phosphopantothenate <=> (R)-4'-Phosphopantothenoyl-L-cysteine. CTP + D-4'-Phosphopantothenate + L-Cysteine <=> CMP + Diphosphate + (R)-4'-Phosphopantothenoyl-L-cysteine (R04231, EC 6.3.2.5). Catalysed by phosphopantothenoylcysteine decarboxylase / phosphopantothenate---cysteine ligase: coaBC (EXH44_06550).
3. (R)-4'-Phosphopantothenoyl-L-cysteine <=> Pantetheine 4'-phosphate. (R)-4'-Phosphopantothenoyl-L-cysteine <=> Pantetheine 4'-phosphate + CO2 (R03269, EC 4.1.1.36). Catalysed by phosphopantothenoylcysteine decarboxylase / phosphopantothenate---cysteine ligase: coaBC.
4. Pantetheine 4'-phosphate <=> Dephospho-CoA. ATP + Pantetheine 4'-phosphate <=> Diphosphate + Dephospho-CoA (R03035, EC 2.7.7.3). Catalysed by pantetheine-phosphate adenylyltransferase: coaD (EXH44_08745).
5. Dephospho-CoA <=> CoA. ATP + Dephospho-CoA <=> ADP + CoA (R00130, EC 2.7.1.24). Catalysed by dephospho-CoA kinase: coaE (EXH44_02005).

## Molybdenum cofactor biosynthesis, GTP => molybdenum cofactor (module M00880, complete in this genome)
1. GTP <=> (8S)-3',8-Cyclo-7,8-dihydroguanosine 5'-triphosphate. GTP + S-Adenosyl-L-methionine + Reduced acceptor <=> (8S)-3',8-Cyclo-7,8-dihydroguanosine 5'-triphosphate + 5'-Deoxyadenosine + L-Methionine + Acceptor (R09394, EC 4.1.99.22). Catalysed by GTP 3',8-cyclase: moaA (EXH44_00285).
2. (8S)-3',8-Cyclo-7,8-dihydroguanosine 5'-triphosphate <=> Precursor Z. (8S)-3',8-Cyclo-7,8-dihydroguanosine 5'-triphosphate + H2O <=> Precursor Z + Diphosphate (R11372, EC 4.6.1.17). Catalysed by cyclic pyranopterin monophosphate synthase: moaC (EXH44_00290).
3. Precursor Z <=> Molybdopterin. Precursor Z + 2 Thiocarboxy-[sulfur-carrier protein] <=> Molybdopterin + 2 Sulfur-carrier protein (R09395, EC 2.8.1.12). Catalysed by molybdopterin synthase catalytic subunit: moaE (EXH44_00300).
4. Molybdopterin <=> Adenylated molybdopterin. ATP + Molybdopterin <=> Diphosphate + Adenylated molybdopterin (R09726, EC 2.7.7.75). Catalysed by molybdopterin adenylyltransferase: EXH44_05815.
5. Adenylated molybdopterin <=> Molybdoenzyme molybdenum cofactor. Adenylated molybdopterin + Molybdate <=> Molybdoenzyme molybdenum cofactor + AMP + H2O (R09735, EC 2.10.1.1). Catalysed by molybdopterin molybdotransferase: moeA (EXH44_09885).

## Adenine ribonucleotide biosynthesis, IMP => ADP,ATP (module M00049, complete in this genome)
1. IMP <=> N6-(1,2-Dicarboxyethyl)-AMP. GTP + IMP + L-Aspartate <=> GDP + Orthophosphate + N6-(1,2-Dicarboxyethyl)-AMP (R01135, EC 6.3.4.4). Catalysed by adenylosuccinate synthase: purA (EXH44_08690).
2. N6-(1,2-Dicarboxyethyl)-AMP <=> AMP. N6-(1,2-Dicarboxyethyl)-AMP <=> Fumarate + AMP (R01083, EC 4.3.2.2). Catalysed by adenylosuccinate lyase: purB, EXH44_01855.
3. AMP <=> ADP. ATP + AMP <=> 2 ADP (R00127, EC 2.7.4.3). Catalysed by adenylate kinase: EXH44_02840.
4. ADP <=> ATP. ATP + NDP <=> ADP + Nucleoside triphosphate (R00331, EC 2.7.4.6). Catalysed by nucleoside-diphosphate kinase: EXH44_03250.

## CMP-KDO biosynthesis, ribulose-5P => CMP-KDO (module M00063, complete in this genome)
1. D-Ribulose 5-phosphate <=> D-Arabinose 5-phosphate. D-Arabinose 5-phosphate <=> D-Ribulose 5-phosphate (R01530, EC 5.3.1.13). Catalysed by arabinose-5-phosphate isomerase: EXH44_03270.
2. D-Arabinose 5-phosphate <=> 3-Deoxy-D-manno-octulosonate 8-phosphate. 3-Deoxy-D-manno-octulosonate 8-phosphate + Orthophosphate <=> Phosphoenolpyruvate + D-Arabinose 5-phosphate + H2O (R03254, EC 2.5.1.55). Catalysed by 2-dehydro-3-deoxyphosphooctonate aldolase (KDO 8-P synthase): kdsA (EXH44_03035).
